Pathway: Vancomycin resistance - Pantoea sp. PSNIH1
KEGG pathway pant01502
Organism: Pantoea sp. PSNIH1 (Prokaryotes > Bacteria > Enterobacteria > Pantoea)
The steps and any description are KEGG's general ones. This genome's genes are matched to them by orthology.
Class: Human Diseases > Drug resistance: antimicrobial

Vancomycin (VCM) is a glycopeptide antibiotic agent that inhibits the synthesis of peptidolgycan in the production of bacterial cell walls. It is active in most Gram-positive bacteria and acts by binding to the D-Ala-D-Ala C-terminus of pentapeptide, thus blocking the addition of subunits to the peptidoglycan backbone. The resistance to VCM was first described among enterococci in the late 1980s in Europe. Subsequently, vancomycin-resistant enteococci (VRE) have been observed in many countries. The genes encoding resistance are carried on plasmids that can tranfer themselves from cell to cell and on tranponsons that can jump from plamids to the chromosome. Up to now, at least six resistance operon types are characterized, namely VanA, VanB, VanC, VanD, VanE and VanG. The VanA and VanB operons are detected on plasmids or in the chromosome, whereas the rest are found in the chromosome. In addition, Streptomyces, which is non-pathogenic, non-glycopeptide-producing actinomycete, also shows high-level resistance to VCM. In Streptomyces, novel genes (vanK and vanJ) are characterized with no counterparts found in the resistance clusters of pathogenic bacteria. The expression of vancomycin resistance pathway is induced by the VanS-VanR two component system, and D-Ala-D-Lac or D-Ala-D-Ser dipsipeptides are formed in place of D-Ala-D-Ala dipeptide. Thus, VCM cannot bind to pentadepsipeptide[D-Lac] or pentadepsipeptide[D-Ser]. The D-Ala-D-Lac variation shows high levels of resistance to VCM, especially in VanA type, wheras the D-Ala-D-Ser variation shows low levels of resistance. The modified pepidoglycan can interact with cross-linking enzymes (PBPs), thus cell wall is successfully formed.

[Genes]
  PSNIH1_03595: D-alanine--D-alanine ligase [K01921; EC 6.3.2.4]
  ddl (PSNIH1_08405): D-alanine--D-alanine ligase [K01921; EC 6.3.2.4]
  PSNIH1_14345: alanine racemase [K01775; EC 5.1.1.1]
  murF (PSNIH1_08375): UDP-N-acetylmuramoyl-tripeptide--D-alanyl-D-alanine ligase [K01929; EC 6.3.2.10]
  mraY (PSNIH1_08380): phospho-N-acetylmuramoyl-pentapeptide-transferase [K01000; EC 2.7.8.13]
  murG (PSNIH1_08395): UDP-diphospho-muramoylpentapeptide beta-N-acetylglucosaminyltransferase [K02563; EC 2.4.1.227]
